A KEGG organism pathway
Organism: Loa loa (eye worm) (Eukaryotes > Animals > other Ecdysozoa > Nematodes) (part 5 of 7)
Genes are placed on KEGG's reference pathway by orthology. The organism may not use every step.

Further reactions:
  2-Methylprop-2-enoyl-CoA <=> (S)-3-Hydroxyisobutyryl-CoA. 2-Methylprop-2-enoyl-CoA + H2O <=> (S)-3-Hydroxyisobutyryl-CoA (R04224, EC 4.2.1.17). Catalysed by enoyl-CoA hydratase: LOAG_10253; enoyl-CoA hydratase / long-chain 3-hydroxyacyl-CoA dehydrogenase: LOAG_09850.
  (S)-3-Hydroxyisobutyryl-CoA <=> (S)-3-Hydroxyisobutyrate. (S)-3-Hydroxyisobutyryl-CoA + H2O <=> CoA + (S)-3-Hydroxyisobutyrate (R05064, EC 3.1.2.4). Catalysed by 3-hydroxyisobutyryl-CoA hydrolase: LOAG_02686.
  (S)-Methylmalonate semialdehyde <=> Methylmalonate. (S)-Methylmalonate semialdehyde + NAD+ + H2O <=> Methylmalonate + NADH + H+ (R03869, EC 1.2.1.3). Catalysed by aldehyde dehydrogenase (NAD+): LOAG_07638; aldehyde dehydrogenase family 9 member A1: LOAG_02927.
  (S)-Methylmalonate semialdehyde <=> L-3-Aminoisobutanoate. L-3-Aminoisobutanoate + 2-Oxoglutarate <=> (S)-Methylmalonate semialdehyde + L-Glutamate (R04188, EC 2.6.1.22). Catalysed by 4-aminobutyrate aminotransferase / (S)-3-amino-2-methylpropionate transaminase: LOAG_18802.
  2-Methylpropanoyl-CoA <=> [Dihydrolipoyllysine-residue (2-methylpropanoyl)transferase] S-(2-methylpropanoyl)dihydrolipoyllysine. 2-Methylpropanoyl-CoA + Enzyme N6-(dihydrolipoyl)lysine <=> CoA + [Dihydrolipoyllysine-residue (2-methylpropanoyl)transferase] S-(2-methylpropanoyl)dihydrolipoyllysine (R02662, EC 2.3.1.168). Catalysed by 2-oxoisovalerate dehydrogenase E2 component (dihydrolipoyl transacylase): LOAG_05887.
  (9Z,12Z,15Z)-Octadecatrienoic acid <=> Phosphatidylcholine. Phosphatidylcholine + H2O <=> 1-Acyl-sn-glycero-3-phosphocholine + (9Z,12Z,15Z)-Octadecatrienoic acid (R07859, EC 3.1.1.4). Catalysed by secretory phospholipase A2: LOAG_00596, LOAG_08373, LOAG_12214; calcium-independent phospholipase A2: LOAG_17664.
  Phosphatidylcholine <=> Phosphatidate. Phosphatidylcholine + H2O <=> Phosphatidate + Choline (R01310, EC 3.1.4.4). Catalysed by phospholipase D1/2: LOAG_18510; phospholipase D3/4: LOAG_00416, LOAG_00845.
  Phosphatidylcholine <=> Phosphatidylserine. Phosphatidylcholine + L-Serine <=> Phosphatidylserine + Choline (R07377). Catalysed by phosphatidylserine synthase 1: LOAG_03304.
  Phenylpyruvate <=> 2-Hydroxyphenylacetate. Phenylpyruvate + Oxygen <=> 2-Hydroxyphenylacetate + CO2 (R01372, EC 1.13.11.27). Catalysed by 4-hydroxyphenylpyruvate dioxygenase: LOAG_02307.
  Phenylpyruvate <=> 2-Hydroxy-3-phenylpropenoate (R01378, EC 5.3.2.1). Catalysed by phenylpyruvate tautomerase: LOAG_08159.
  3-Fumarylpyruvate <=> Fumarate + Pyruvate. 3-Fumarylpyruvate + H2O <=> Fumarate + Pyruvate (R01085, EC 3.7.1.5). Catalysed by acylpyruvate hydrolase: LOAG_09728.
  L-Phenylalanine <=> Phenethylamine. L-Phenylalanine <=> Phenethylamine + CO2 (R00699, EC 4.1.1.28). Catalysed by aromatic-L-amino-acid/L-tryptophan decarboxylase: LOAG_05189.
  L-Tyrosine + 3,4-Dihydroxy-L-phenylalanine <=> Dopaquinone. 3,4-Dihydroxy-L-phenylalanine + L-Tyrosine + Oxygen <=> Dopaquinone + 3,4-Dihydroxy-L-phenylalanine + H2O (R02078, EC 1.14.18.1). Catalysed by tyrosinase: LOAG_01721, LOAG_01722.
  3-(4-Hydroxyphenyl)pyruvate <=> 2-Hydroxy-3-(4-hydroxyphenyl)propenoate (R03342, EC 5.3.2.1). Catalysed by phenylpyruvate tautomerase: LOAG_08159.
  Caffeate <=> Caffeoyl-CoA. ATP + Caffeate + CoA <=> AMP + Diphosphate + Caffeoyl-CoA (R01943, EC 6.2.1.12). Catalysed by 4-coumarate--CoA ligase: LOAG_00184, LOAG_04570, LOAG_09378.
  Ferulate <=> Feruloyl-CoA. ATP + Ferulate + CoA <=> AMP + Diphosphate + Feruloyl-CoA (R02194, EC 6.2.1.12). Catalysed by 4-coumarate--CoA ligase: LOAG_00184, LOAG_04570, LOAG_09378.
  Sinapate <=> Sinapoyl-CoA. ATP + Sinapate + CoA <=> AMP + Diphosphate + Sinapoyl-CoA (R02221, EC 6.2.1.12). Catalysed by 4-coumarate--CoA ligase: LOAG_00184, LOAG_04570, LOAG_09378.
  5-Hydroxyferulic acid <=> 5-Hydroxyferuloyl-CoA. 5-Hydroxyferulic acid + CoA + ATP <=> 5-Hydroxyferuloyl-CoA + AMP + Diphosphate (R06583, EC 6.2.1.12). Catalysed by 4-coumarate--CoA ligase: LOAG_00184, LOAG_04570, LOAG_09378.
  4-Coumaryl alcohol <=> p-Hydroxyphenyl lignin (R04007, EC 1.11.1.7). Catalysed by peroxiredoxin 6: LOAG_01320.
  Coniferyl alcohol <=> Guaiacyl lignin (R02596, EC 1.11.1.7). Catalysed by peroxiredoxin 6: LOAG_01320.
  Sinapyl alcohol <=> Syringyl lignin (R03919, EC 1.11.1.7). Catalysed by peroxiredoxin 6: LOAG_01320.
  GTP <=> GMP. GTP + H2O <=> GMP + Diphosphate (R00426, EC 3.6.1.9). Catalysed by ectonucleotide pyrophosphatase/phosphodiesterase family member 1/3: LOAG_00717, LOAG_05060, LOAG_18903.
  GMP <=> GDP. GDP + H2O <=> GMP + Orthophosphate (R00328, EC 3.6.1.6). Catalysed by soluble calcium-activated nucleotidase 1: LOAG_01305.
  Guanosine 3',5'-bis(diphosphate) <=> GDP. Guanosine 3',5'-bis(diphosphate) + H2O <=> GDP + Diphosphate (R00336, EC 3.1.7.2). Catalysed by guanosine-3',5'-bis(diphosphate) 3'-pyrophosphohydrolase: LOAG_00223, LOAG_10172.
  GDP <=> GTP. GTP + Pyruvate <=> GDP + Phosphoenolpyruvate (R00430, EC 2.7.1.40). Catalysed by pyruvate kinase: LOAG_08496, LOAG_11357, LOAG_12831, LOAG_14898, LOAG_17249.
  GTP <=> 3',5'-Cyclic GMP. GTP <=> 3',5'-Cyclic GMP + Diphosphate (R00434, EC 4.6.1.1, 4.6.1.2). Catalysed by guanylate cyclase, other: LOAG_03564; adenylate cyclase 9: LOAG_11276; guanylate cyclase soluble subunit beta: LOAG_01062, LOAG_01677; atrial natriuretic peptide receptor 1: LOAG_17928; guanylate cyclase 2G: LOAG_18673.
  3',5'-Cyclic GMP <=> GMP. 3',5'-Cyclic GMP + H2O <=> GMP (R01234, EC 3.1.4.17, 3.1.4.35). Catalysed by calcium/calmodulin-dependent 3',5'-cyclic nucleotide phosphodiesterase: LOAG_08194; retinal rod rhodopsin-sensitive cGMP 3',5'-cyclic phosphodiesterase subunit delta: LOAG_09389; cGMP-dependent 3',5'-cyclic phosphodiesterase: LOAG_03520; cAMP and cAMP-inhibited cGMP 3',5'-cyclic phosphodiesterase 10: LOAG_16785; cGMP-inhibited 3',5'-cyclic phosphodiesterase A: LOAG_16611.
  Xanthosine 5'-phosphate <=> Xanthosine. Xanthosine 5'-phosphate + H2O <=> Xanthosine + Orthophosphate (R02719, EC 3.1.3.5). Catalysed by 5'-nucleotidase: LOAG_07533, LOAG_10288, LOAG_16903.
  dGTP <=> dGMP. dGTP + H2O <=> dGMP + Diphosphate (R01855, EC 3.6.1.-). Catalysed by XTP/dITP diphosphohydrolase: LOAG_18744.
  Deoxyguanosine <=> dGMP. dGMP + H2O <=> Deoxyguanosine + Orthophosphate (R01968, EC 3.1.3.5, 3.1.3.89). Catalysed by 5'-nucleotidase: LOAG_07533, LOAG_10288, LOAG_16903; 5'-deoxynucleotidase: LOAG_10607.
  Dihydrofolate <=> Folate. Dihydrofolate + NAD+ <=> Folate + NADH + H+ (R02235, EC 1.5.1.3). Catalysed by dihydrofolate reductase: LOAG_03468.
  Folate <=> Tetrahydrofolate. Tetrahydrofolate + 2 NAD+ <=> Folate + 2 NADH + 2 H+ (R00937, EC 1.5.1.3). Catalysed by dihydrofolate reductase: LOAG_03468.
  5,10-Methylenetetrahydrofolate <=> 5-Methyltetrahydrofolate. 5-Methyltetrahydrofolate + NADP+ <=> 5,10-Methylenetetrahydrofolate + NADPH + H+ (R01224, EC 1.5.1.53). Catalysed by methylenetetrahydrofolate reductase (NADPH): LOAG_08597.
  Folate <=> Tetrahydrofolate. Tetrahydrofolate + 2 NADP+ <=> Folate + 2 NADPH + 2 H+ (R00940, EC 1.5.1.3). Catalysed by dihydrofolate reductase: LOAG_03468.
  Dihydrofolate <=> Folate. Dihydrofolate + NADP+ <=> Folate + NADPH + H+ (R02236, EC 1.5.1.3). Catalysed by dihydrofolate reductase: LOAG_03468.
  Thiosulfate <=> Sulfite. Thiosulfate + Cyanide ion <=> Sulfite + Thiocyanate (R01931, EC 2.8.1.1). Catalysed by thiosulfate/3-mercaptopyruvate sulfurtransferase: LOAG_16344, LOAG_17110.
  AMP <=> Adenosine. ATP + Adenosine <=> ADP + AMP (R00185, EC 2.7.1.20). Catalysed by adenosine kinase: LOAG_09086.
  AMP <=> Adenine. AMP + Diphosphate <=> Adenine + 5-Phospho-alpha-D-ribose 1-diphosphate (R00190, EC 2.4.2.7). Catalysed by adenine phosphoribosyltransferase: LOAG_11857.
  P1,P4-Bis(5'-adenosyl)tetraphosphate <=> ATP. P1,P4-Bis(5'-adenosyl)tetraphosphate + H2O <=> ATP + AMP (R00184, EC 3.6.1.17). Catalysed by bis(5'-nucleosidyl)-tetraphosphatase: LOAG_12459.
  ATP <=> AMP. ATP + H2O <=> AMP + Diphosphate (R00087, EC 3.6.1.9). Catalysed by ectonucleotide pyrophosphatase/phosphodiesterase family member 1/3: LOAG_00717, LOAG_05060, LOAG_18903.
  ATP <=> 3',5'-Cyclic AMP. ATP <=> 3',5'-Cyclic AMP + Diphosphate (R00089, EC 4.6.1.1). Catalysed by adenylate cyclase 9: LOAG_11276.
  3',5'-Cyclic AMP <=> AMP. 3',5'-Cyclic AMP + H2O <=> AMP (R00191, EC 3.1.4.17, 3.1.4.53). Catalysed by cAMP-specific phosphodiesterase 4: LOAG_07841; calcium/calmodulin-dependent 3',5'-cyclic nucleotide phosphodiesterase: LOAG_08194; cGMP-dependent 3',5'-cyclic phosphodiesterase: LOAG_03520; high affinity cAMP-specific and IBMX-insensitive 3',5'-cyclic phosphodiesterase 8: LOAG_15481; cAMP and cAMP-inhibited cGMP 3',5'-cyclic phosphodiesterase 10: LOAG_16785; cGMP-inhibited 3',5'-cyclic phosphodiesterase A: LOAG_16611.
  dATP <=> dADP. dATP + Pyruvate <=> dADP + Phosphoenolpyruvate (R01138, EC 2.7.1.40). Catalysed by pyruvate kinase: LOAG_08496, LOAG_11357, LOAG_12831, LOAG_14898, LOAG_17249.
  dADP <=> dAMP. ATP + dAMP <=> ADP + dADP (R01547, EC 2.7.4.3). Catalysed by adenylate kinase: LOAG_13717; adenylate kinase: LOAG_09515.
  dAMP <=> Deoxyadenosine. dAMP + H2O <=> Deoxyadenosine + Orthophosphate (R02088, EC 3.1.3.5, 3.1.3.89). Catalysed by 5'-nucleotidase: LOAG_07533, LOAG_10288, LOAG_16903; 5'-deoxynucleotidase: LOAG_10607.
  Deoxyadenosine <=> Deoxyinosine. Deoxyadenosine + H2O <=> Deoxyinosine + Ammonia (R02556, EC 3.5.4.4). Catalysed by adenosine deaminase: LOAG_09631.
  Sulfite <=> Sulfate. Sulfite + Oxygen + H2O <=> Sulfate + Hydrogen peroxide (R00533, EC 1.8.3.1). Catalysed by sulfite oxidase: LOAG_05754.
  S-Sulfanylglutathione <=> Sulfite. S-Sulfanylglutathione + Oxygen + H2O <=> Glutathione + Sulfite (R08678, EC 1.13.11.18). Catalysed by sulfur dioxygenase: LOAG_00527.
  1-(5'-Phosphoribosyl)-5-amino-4-imidazolecarboxamide <=> 5-Amino-4-imidazolecarboxyamide. 1-(5'-Phosphoribosyl)-5-amino-4-imidazolecarboxamide + Diphosphate <=> 5-Amino-4-imidazolecarboxyamide + 5-Phospho-alpha-D-ribose 1-diphosphate (R04378, EC 2.4.2.7). Catalysed by adenine phosphoribosyltransferase: LOAG_11857.
  IMP <=> GMP. IMP + Ammonia + NADP+ <=> GMP + NADPH + H+ (R01134, EC 1.7.1.7). Catalysed by GMP reductase: LOAG_01846.
  Dimethylallyl diphosphate <=> tRNA containing 6-isopentenyladenosine. Dimethylallyl diphosphate + tRNA adenine <=> Diphosphate + tRNA containing 6-isopentenyladenosine (R01122, EC 2.5.1.75). Catalysed by tRNA dimethylallyltransferase: LOAG_02994.
  3-Methyl-2-oxobutanoic acid <=> [Dihydrolipoyllysine-residue (2-methylpropanoyl)transferase] S-(2-methylpropanoyl)dihydrolipoyllysine. 3-Methyl-2-oxobutanoic acid + Enzyme N6-(lipoyl)lysine <=> [Dihydrolipoyllysine-residue (2-methylpropanoyl)transferase] S-(2-methylpropanoyl)dihydrolipoyllysine + CO2 (R01701, EC 1.2.4.4). Catalysed by 2-oxoisovalerate dehydrogenase E1 component subunit alpha: LOAG_02337; 2-oxoisovalerate dehydrogenase E1 component subunit beta: LOAG_04489.
  2-Oxobutanoate <=> 2-(alpha-Hydroxypropyl)thiamine diphosphate. 2-Oxobutanoate + Thiamin diphosphate <=> 2-(alpha-Hydroxypropyl)thiamine diphosphate + CO2 (R10996, EC 1.2.4.4). Catalysed by 2-oxoisovalerate dehydrogenase E1 component subunit alpha: LOAG_02337; 2-oxoisovalerate dehydrogenase E1 component subunit beta: LOAG_04489.
  2-(alpha-Hydroxypropyl)thiamine diphosphate <=> Enzyme N6-(S-propyldihydrolipoyl)lysine. 2-(alpha-Hydroxypropyl)thiamine diphosphate + Enzyme N6-(lipoyl)lysine <=> Enzyme N6-(S-propyldihydrolipoyl)lysine + Thiamin diphosphate (R10997, EC 1.2.4.4). Catalysed by 2-oxoisovalerate dehydrogenase E1 component subunit alpha: LOAG_02337; 2-oxoisovalerate dehydrogenase E1 component subunit beta: LOAG_04489.
  (S)-3-Methyl-2-oxopentanoic acid <=> [Dihydrolipoyllysine-residue (2-methylpropanoyl)transferase] S-(2-methylbutanoyl)dihydrolipoyllysine. (S)-3-Methyl-2-oxopentanoic acid + Enzyme N6-(lipoyl)lysine <=> [Dihydrolipoyllysine-residue (2-methylpropanoyl)transferase] S-(2-methylbutanoyl)dihydrolipoyllysine + CO2 (R04225, EC 1.2.4.4). Catalysed by 2-oxoisovalerate dehydrogenase E1 component subunit alpha: LOAG_02337; 2-oxoisovalerate dehydrogenase E1 component subunit beta: LOAG_04489.
  (S)-2-Methylbutanoyl-CoA <=> [Dihydrolipoyllysine-residue (2-methylpropanoyl)transferase] S-(2-methylbutanoyl)dihydrolipoyllysine. (S)-2-Methylbutanoyl-CoA + Enzyme N6-(dihydrolipoyl)lysine <=> CoA + [Dihydrolipoyllysine-residue (2-methylpropanoyl)transferase] S-(2-methylbutanoyl)dihydrolipoyllysine (R03174, EC 2.3.1.168). Catalysed by 2-oxoisovalerate dehydrogenase E2 component (dihydrolipoyl transacylase): LOAG_05887.
  D-Fructose <=> D-Fructose 6-phosphate. ATP + D-Fructose <=> ADP + D-Fructose 6-phosphate (R00760, EC 2.7.1.1). Catalysed by hexokinase: LOAG_00481, LOAG_01379, LOAG_05652.
  D-Fructose <=> D-Fructose 1-phosphate. ATP + D-Fructose <=> ADP + D-Fructose 1-phosphate (R00866, EC 2.7.1.3). Catalysed by ketohexokinase: LOAG_12304.
  D-Fructose 1-phosphate <=> Glycerone phosphate. D-Fructose 1-phosphate <=> Glycerone phosphate + D-Glyceraldehyde (R02568, EC 4.1.2.13). Catalysed by fructose-bisphosphate aldolase, class I: LOAG_04016, LOAG_16465.
  alpha-D-Glucose <=> beta-D-Glucose (R01602, EC 5.1.3.3). Catalysed by aldose 1-epimerase: LOAG_12962.
  beta-D-Glucose <=> beta-D-Glucose 6-phosphate. ATP + beta-D-Glucose <=> ADP + beta-D-Glucose 6-phosphate (R01600, EC 2.7.1.1). Catalysed by hexokinase: LOAG_00481, LOAG_01379, LOAG_05652.
  beta-D-Glucose <=> beta-D-Glucose 6-phosphate. beta-D-Glucose + ADP <=> beta-D-Glucose 6-phosphate + AMP (R09086, EC 2.7.1.147). Catalysed by ADP-dependent glucokinase: LOAG_16748.
  CTP <=> CMP. CTP + H2O <=> CMP + Diphosphate (R00515, EC 3.6.1.9). Catalysed by ectonucleotide pyrophosphatase/phosphodiesterase family member 1/3: LOAG_00717, LOAG_05060, LOAG_18903.
  CMP <=> Cytidine. CMP + H2O <=> Cytidine + Orthophosphate (R00511, EC 3.1.3.5, 3.1.3.91). Catalysed by 5'-nucleotidase: LOAG_07533, LOAG_10288, LOAG_16903; 7-methylguanosine nucleotidase: LOAG_12919.
  CMP <=> Cytidine. ATP + Cytidine <=> ADP + CMP (R00513, EC 2.7.1.48). Catalysed by uridine kinase: LOAG_05817, LOAG_17413.
  CMP <=> Cytidine. UTP + Cytidine <=> UDP + CMP (R00516). Catalysed by uridine kinase: LOAG_05817, LOAG_17413.
  CMP <=> Cytidine. GTP + Cytidine <=> GDP + CMP (R00517, EC 2.7.1.48). Catalysed by uridine kinase: LOAG_05817, LOAG_17413.
  CMP <=> Cytidine. dATP + Cytidine <=> dADP + CMP (R01548). Catalysed by uridine kinase: LOAG_05817, LOAG_17413.
  CMP <=> Cytidine. dGTP + Cytidine <=> dGDP + CMP (R02091). Catalysed by uridine kinase: LOAG_05817, LOAG_17413.
  CMP <=> Cytidine. dCTP + Cytidine <=> dCDP + CMP (R02371). Catalysed by uridine kinase: LOAG_05817, LOAG_17413.
  CMP <=> Cytidine. dUTP + Cytidine <=> dUDP + CMP (R02372). Catalysed by uridine kinase: LOAG_05817, LOAG_17413.
  CDP <=> CMP. ATP + CMP <=> ADP + CDP (R00512, EC 2.7.4.14). Catalysed by UMP-CMP kinase: LOAG_08791.
  dUDP <=> dUMP. ATP + dUMP <=> ADP + dUDP (R02098, EC 2.7.4.9). Catalysed by dTMP kinase: LOAG_01297.
  dUMP <=> dCMP. dCMP + H2O <=> dUMP + Ammonia (R01663, EC 3.5.4.12). Catalysed by dCMP deaminase: LOAG_07123.
  L-Serine <=> L-Cysteine. L-Serine + Hydrogen sulfide <=> L-Cysteine + H2O (R00891, EC 4.2.1.22). Catalysed by cystathionine beta-synthase: LOAG_04327.
  L-Serine <=> 5,10-Methylenetetrahydromethanopterin. L-Serine + 5,6,7,8-Tetrahydromethanopterin <=> 5,10-Methylenetetrahydromethanopterin + Glycine + H2O (R09099, EC 2.1.2.1). Catalysed by glycine hydroxymethyltransferase: LOAG_01448.
  UDP-N-acetyl-alpha-D-glucosamine <=> Chitin. UDP-N-acetyl-alpha-D-glucosamine + Chitin <=> UDP + Chitin (R02335, EC 2.4.1.16). Catalysed by chitin synthase: LOAG_17877, LOAG_18720.
  Chitin <=> N-Acetyl-D-glucosamine. Chitin + H2O <=> N-Acetyl-D-glucosamine + Chitin (R01206, EC 3.2.1.14). Catalysed by chitinase: LOAG_09042, LOAG_12924, LOAG_14219.
  Chitin <=> Chitobiose. Chitin + H2O <=> Chitobiose + Chitin (R02334, EC 3.2.1.14). Catalysed by chitinase: LOAG_09042, LOAG_12924, LOAG_14219.
  Chitobiose <=> N-Acetyl-D-glucosamine. Chitobiose + H2O <=> 2 N-Acetyl-D-glucosamine (R00022, EC 3.2.1.52). Catalysed by hexosaminidase: LOAG_09152.
  Heme <=> Cytochrome c. Cytochrome c <=> Apocytochrome c + Heme (R02480, EC 4.4.1.17). Catalysed by cytochrome c heme-lyase: LOAG_08710.
  Heme <=> Heme O. Heme + H2O + trans,trans-Farnesyl diphosphate <=> Heme O + Diphosphate (R07411, EC 2.5.1.141). Catalysed by heme o synthase: LOAG_07170.
  Heme O <=> Heme A. Heme O + H2O + 2 Acceptor <=> Heme A + 2 Reduced acceptor (R07412, EC 1.17.99.9). Catalysed by heme a synthase: LOAG_08709.
  L-Proline <=> Hydroxyproline. L-Proline + 2-Oxoglutarate + Oxygen <=> Hydroxyproline + Succinate + CO2 (R01252, EC 1.14.11.2). Catalysed by prolyl 4-hydroxylase: LOAG_06927, LOAG_11701.
  Hydroxyproline <=> L-1-Pyrroline-3-hydroxy-5-carboxylate. Hydroxyproline + NAD+ <=> L-1-Pyrroline-3-hydroxy-5-carboxylate + NADH + H+ (R03291, EC 1.5.1.2). Catalysed by pyrroline-5-carboxylate reductase: LOAG_07911.
  Hydroxyproline <=> L-1-Pyrroline-3-hydroxy-5-carboxylate. Hydroxyproline + NADP+ <=> L-1-Pyrroline-3-hydroxy-5-carboxylate + NADPH + H+ (R03293, EC 1.5.1.2). Catalysed by pyrroline-5-carboxylate reductase: LOAG_07911.
  alpha-D-Ribose 1-phosphate <=> D-Ribose 5-phosphate (R01057, EC 5.4.2.2, 5.4.2.7). Catalysed by phosphoglucomutase: LOAG_02183; phosphoglucomutase / phosphopentomutase: LOAG_03474.
  UMP <=> UTP. UTP + H2O <=> UMP + Diphosphate (R00662, EC 3.6.1.9). Catalysed by ectonucleotide pyrophosphatase/phosphodiesterase family member 1/3: LOAG_00717, LOAG_05060, LOAG_18903.
  UMP <=> Uridine. UMP + H2O <=> Uridine + Orthophosphate (R00963, EC 3.1.3.5). Catalysed by 5'-nucleotidase: LOAG_07533, LOAG_10288, LOAG_16903.
  UMP <=> Uridine. UTP + Uridine <=> UDP + UMP (R00967). Catalysed by uridine kinase: LOAG_05817, LOAG_17413.
  UMP <=> Uridine. GTP + Uridine <=> GDP + UMP (R00968, EC 2.7.1.48). Catalysed by uridine kinase: LOAG_05817, LOAG_17413.
  UMP <=> Uridine. ITP + Uridine <=> IDP + UMP (R00970). Catalysed by uridine kinase: LOAG_05817, LOAG_17413.
  UMP <=> Uridine. dGTP + Uridine <=> dGDP + UMP (R01880). Catalysed by uridine kinase: LOAG_05817, LOAG_17413.
  UMP <=> Uridine. dTTP + Uridine <=> dTDP + UMP (R02097). Catalysed by uridine kinase: LOAG_05817, LOAG_17413.
  UMP <=> Uridine. dCTP + Uridine <=> dCDP + UMP (R02327). Catalysed by uridine kinase: LOAG_05817, LOAG_17413.
  UMP <=> Uridine. dUTP + Uridine <=> dUDP + UMP (R02332). Catalysed by uridine kinase: LOAG_05817, LOAG_17413.
  Riboflavin <=> FMN. FMN + H2O <=> Riboflavin + Orthophosphate (R00548, EC 3.1.3.2). Catalysed by tartrate-resistant acid phosphatase type 5: LOAG_02585; low molecular weight phosphotyrosine protein phosphatase: LOAG_09034; lysosomal acid phosphatase: LOAG_01412, LOAG_06638, LOAG_17516.
  FAD <=> FMN. FAD + H2O <=> AMP + FMN (R00160, EC 3.6.1.9). Catalysed by ectonucleotide pyrophosphatase/phosphodiesterase family member 1/3: LOAG_00717, LOAG_05060, LOAG_18903.
  Thiamin diphosphate <=> Thiamin triphosphate. Thiamin diphosphate + ADP <=> Thiamin triphosphate + AMP (R11319, EC 2.7.4.3). Catalysed by adenylate kinase: LOAG_13717.
  1-Phosphatidyl-D-myo-inositol <=> Inositol 1-phosphate. 1-Phosphatidyl-D-myo-inositol + H2O <=> Inositol 1-phosphate + 1,2-Diacyl-sn-glycerol (R03332, EC 3.1.4.11). Catalysed by phosphatidylinositol phospholipase C, gamma-1: LOAG_00547; phosphatidylinositol phospholipase C, delta: LOAG_02789; phosphatidylinositol phospholipase C, beta: LOAG_03717, LOAG_16338, LOAG_16339; phosphatidylinositol phospholipase C, epsilon: LOAG_01625.
  Inositol 1-phosphate <=> myo-Inositol. Inositol 1-phosphate + H2O <=> myo-Inositol + Orthophosphate (R01185, EC 3.1.3.25). Catalysed by myo-inositol-1(or 4)-monophosphatase: LOAG_03630.
  myo-Inositol + CDP-diacylglycerol <=> 1-Phosphatidyl-D-myo-inositol. CDP-diacylglycerol + myo-Inositol <=> CMP + 1-Phosphatidyl-D-myo-inositol (R01802, EC 2.7.8.11). Catalysed by CDP-diacylglycerol--inositol 3-phosphatidyltransferase: LOAG_02493.
  1-Phosphatidyl-D-myo-inositol <=> 1-Phosphatidyl-1D-myo-inositol 3-phosphate. ATP + 1-Phosphatidyl-D-myo-inositol <=> ADP + 1-Phosphatidyl-1D-myo-inositol 3-phosphate (R03362, EC 2.7.1.137, 2.7.1.154). Catalysed by phosphatidylinositol 3-kinase: LOAG_17719; phosphatidylinositol-4-phosphate 3-kinase: LOAG_18770.
  1-Phosphatidyl-D-myo-inositol <=> 1-Phosphatidyl-1D-myo-inositol 3-phosphate. 1-Phosphatidyl-1D-myo-inositol 3-phosphate + H2O <=> 1-Phosphatidyl-D-myo-inositol + Orthophosphate (R03363, EC 3.1.3.67). Catalysed by phosphatidylinositol-3,4,5-trisphosphate 3-phosphatase and dual-specificity protein phosphatase PTEN: LOAG_07756.
  1-Phosphatidyl-D-myo-inositol <=> 1-Phosphatidyl-1D-myo-inositol 4-phosphate. 1-Phosphatidyl-1D-myo-inositol 4-phosphate + H2O <=> 1-Phosphatidyl-D-myo-inositol + Orthophosphate (R11680, EC 3.1.3.-). Catalysed by phosphatidylinositol 4-phosphatase: LOAG_08188; phosphatidylinositol 4-phosphatase: LOAG_00741.
  1-Phosphatidyl-1D-myo-inositol 4-phosphate <=> 1-Phosphatidyl-D-myo-inositol 4,5-bisphosphate. 1-Phosphatidyl-D-myo-inositol 4,5-bisphosphate + H2O <=> 1-Phosphatidyl-1D-myo-inositol 4-phosphate + Orthophosphate (R04404, EC 3.1.3.36). Catalysed by inositol polyphosphate 5-phosphatase INPP5B/F: LOAG_00437, LOAG_00438; inositol polyphosphate 5-phosphatase INPP5E: LOAG_07278; synaptojanin: LOAG_05913.
  1-Phosphatidyl-1D-myo-inositol 4-phosphate <=> 1-Phosphatidyl-1D-myo-inositol 3,4-bisphosphate. ATP + 1-Phosphatidyl-1D-myo-inositol 4-phosphate <=> ADP + 1-Phosphatidyl-1D-myo-inositol 3,4-bisphosphate (R05795, EC 2.7.1.154). Catalysed by phosphatidylinositol-4-phosphate 3-kinase: LOAG_18770.
  (GlcN)1 (Ino(acyl)-P)1 (Man)4 (EtN)1 (P)1 <=> (GlcN)1 (Ino(acyl)-P)1 (Man)4 (EtN)2 (P)2. Phosphatidylethanolamine + G00140 <=> 1,2-Diacyl-sn-glycerol + G00141 (R05923, EC 2.7.-.-). Catalysed by GPI ethanolamine phosphate transferase 2/3 subunit F: LOAG_02633; GPI ethanolamine phosphate transferase 3 subunit O: LOAG_03903.
  (GlcN)1 (Ino(acyl)-P)1 (Man)4 (EtN)2 (P)2 <=> (GlcN)1 (Ino(acyl)-P)1 (Man)4 (EtN)3 (P)3. Phosphatidylethanolamine + G00141 <=> 1,2-Diacyl-sn-glycerol + G00151 (R05924, EC 2.7.-.-). Catalysed by GPI ethanolamine phosphate transferase 2/3 subunit F: LOAG_02633; ethanolamine phosphate transferase 2 subunit G: LOAG_17615.
  2-Polyprenyl-6-methoxy-1,4-benzoquinone <=> 2-Polyprenyl-3-methyl-6-methoxy-1,4-benzoquinone. 2-Polyprenyl-6-methoxy-1,4-benzoquinone + S-Adenosyl-L-methionine <=> 2-Polyprenyl-3-methyl-6-methoxy-1,4-benzoquinone + S-Adenosyl-L-homocysteine (R08774). Catalysed by 2-methoxy-6-polyprenyl-1,4-benzoquinol methylase: LOAG_00003.
  2-Polyprenyl-3-methyl-6-methoxy-1,4-benzoquinone <=> 2-Polyprenyl-3-methyl-5-hydroxy-6-methoxy-1,4-benzoquinone. 2-Polyprenyl-3-methyl-6-methoxy-1,4-benzoquinone + Reduced acceptor + Oxygen <=> 2-Polyprenyl-3-methyl-5-hydroxy-6-methoxy-1,4-benzoquinone + Acceptor + H2O (R08775, EC 1.14.13.-). Catalysed by 3-demethoxyubiquinol 3-hydroxylase: LOAG_17300.
  L-Homocysteine <=> L-Methionine. S-Methyl-L-methionine + L-Homocysteine <=> 2 L-Methionine (R11063, EC 2.1.1.10). Catalysed by homocysteine S-methyltransferase: LOAG_05038.
  UDP-glucose <=> D-Glucose 1-phosphate. UDP-glucose + H2O <=> UMP + D-Glucose 1-phosphate (R00287, EC 3.6.1.9). Catalysed by ectonucleotide pyrophosphatase/phosphodiesterase family member 1/3: LOAG_00717, LOAG_05060, LOAG_18903.
  Sucrose <=> D-Glucose + D-Fructose. Sucrose + H2O <=> D-Fructose + D-Glucose (R00801, EC 3.2.1.20). Catalysed by alpha-glucosidase: LOAG_04065.
  alpha,alpha-Trehalose <=> D-Glucose. alpha,alpha-Trehalose + H2O <=> 2 D-Glucose (R00010, EC 3.2.1.28). Catalysed by alpha,alpha-trehalase: LOAG_03227, LOAG_08234, LOAG_08992, LOAG_10246, LOAG_10690, LOAG_10989, LOAG_12628, LOAG_12754, LOAG_17759, LOAG_18935.
  UDP-glucuronate <=> D-Glucuronate. UDP-glucuronate + H2O <=> UDP + D-Glucuronate (R08615, EC 2.4.1.17). Catalysed by glucuronosyltransferase: LOAG_03428, LOAG_04651.
  D-Glucuronolactone <=> D-Glucarate. D-Glucuronolactone + NAD+ + 2 H2O <=> D-Glucarate + NADH + H+ (R02957, EC 1.2.1.3). Catalysed by aldehyde dehydrogenase (NAD+): LOAG_07638; aldehyde dehydrogenase family 9 member A1: LOAG_02927.
  (GlcNAc)3 (Man)3 (Asn)1 <=> (GlcNAc)3 (LFuc)1 (Man)3 (Asn)1. GDP-L-fucose + G00014 <=> GDP + G10770 (R09319, EC 2.4.1.68). Catalysed by glycoprotein 6-alpha-L-fucosyltransferase: LOAG_06726.
  (Gal)1 (GlcNAc)3 (LFuc)1 (Man)3 (Asn)1 <=> (Gal)1 (GlcNAc)2 (LFuc)1 (Man)3 (Asn)1. G13057 + H2O <=> N-Acetyl-D-glucosamine + G13058 (R09323, EC 3.2.1.52). Catalysed by hexosaminidase: LOAG_02480, LOAG_07445.
  (Gal)1 (GlcNAc)2 (LFuc)1 (Man)3 (Asn)1 <=> (Gal)1 (GlcNAc)2 (LFuc)2 (Man)3 (Asn)1. GDP-L-fucose + G13058 <=> GDP + G13059 (R09324, EC 2.4.1.-). Catalysed by alpha-1,3-fucosyltransferase: LOAG_00850, LOAG_06811.
  Indole-3-acetaldehyde <=> Indole-3-acetate. Indole-3-acetaldehyde + NAD+ + H2O <=> Indole-3-acetate + NADH + H+ (R02678, EC 1.2.1.3). Catalysed by aldehyde dehydrogenase (NAD+): LOAG_07638; aldehyde dehydrogenase family 9 member A1: LOAG_02927.
  L-Formylkynurenine <=> Formylanthranilate. L-Formylkynurenine + H2O <=> Formylanthranilate + L-Alanine (R03936, EC 3.7.1.3). Catalysed by kynureninase: LOAG_17028.
  Formylanthranilate <=> Anthranilate. Formylanthranilate + H2O <=> Formate + Anthranilate (R00988, EC 3.5.1.9). Catalysed by arylformamidase: LOAG_07222.
  Anthranilate <=> L-Kynurenine. L-Kynurenine + H2O <=> Anthranilate + L-Alanine (R00987, EC 3.7.1.3). Catalysed by kynureninase: LOAG_17028.
  L-Kynurenine <=> 4-(2-Aminophenyl)-2,4-dioxobutanoate. L-Kynurenine + 2-Oxoglutarate <=> 4-(2-Aminophenyl)-2,4-dioxobutanoate + L-Glutamate (R01956, EC 2.6.1.7). Catalysed by kynurenine---oxoglutarate transaminase / cysteine-S-conjugate beta-lyase / glutamine---phenylpyruvate transaminase: LOAG_06544.
  Nicotinamide <=> 1-Methylnicotinamide. S-Adenosyl-L-methionine + Nicotinamide + H+ <=> S-Adenosyl-L-homocysteine + 1-Methylnicotinamide (R01269, EC 2.1.1.1). Catalysed by nicotinamide N-methyltransferase: LOAG_01142, LOAG_12069.
  Nicotinate D-ribonucleotide <=> Deamino-NAD+. Deamino-NAD+ + H2O <=> AMP + Nicotinate D-ribonucleotide (R03004, EC 3.6.1.9). Catalysed by ectonucleotide pyrophosphatase/phosphodiesterase family member 1/3: LOAG_00717, LOAG_05060, LOAG_18903.
  Nicotinate D-ribonucleotide <=> Nicotinate D-ribonucleoside. Nicotinate D-ribonucleotide + H2O <=> Nicotinate D-ribonucleoside + Orthophosphate (R03346, EC 3.1.3.5). Catalysed by 5'-nucleotidase: LOAG_07533, LOAG_10288, LOAG_16903.
  NAD+ <=> Nicotinamide. NAD+ + H2O <=> Nicotinamide + ADP-ribose (R00102, EC 3.2.2.6). Catalysed by NAD(+) hydrolase SARM1: LOAG_08461.
  NAD+ <=> NADP+. ATP + NAD+ <=> ADP + NADP+ (R00104, EC 2.7.1.23). Catalysed by NAD+ kinase: LOAG_00877, LOAG_05884.
  NAD+ <=> Nicotinamide. NAD+ + Histone N6-acetyl-L-lysine + H2O <=> Nicotinamide + Histone-L-lysine + O-Acetyl-ADP-ribose + H+ (R10633, EC 2.3.1.286). Catalysed by NAD-dependent protein deacetylase sirtuin 1: LOAG_18815; NAD-dependent protein deacetylase sirtuin 2: LOAG_05338; NAD-dependent protein deacetylase/lipoamidase sirtuin 4: LOAG_10327; NAD-dependent protein deacetylase sirtuin 6: LOAG_07562; NAD-dependent protein deacetylase sirtuin 7: LOAG_08259.
  NAD+ <=> Nicotinamide. NAD+ + Protein N6-acetyl-L-lysine + H2O <=> Nicotinamide + Protein lysine + O-Acetyl-ADP-ribose + H+ (R10634, EC 2.3.1.286). Catalysed by NAD-dependent protein deacetylase sirtuin 1: LOAG_18815; NAD-dependent protein deacetylase sirtuin 2: LOAG_05338; NAD-dependent protein deacetylase/lipoamidase sirtuin 4: LOAG_10327; NAD-dependent protein deacetylase sirtuin 6: LOAG_07562; NAD-dependent protein deacetylase sirtuin 7: LOAG_08259.

The pathway described above: Metabolic pathways - Loa loa (eye worm)
KEGG pathway loa01100
